Pathway: Fatty acid metabolism - Brevibacterium sp. CS2
KEGG pathway bri01212
Organism: Brevibacterium sp. CS2 (Prokaryotes > Bacteria > Actinomycetota > Brevibacterium)
Derived from the reference map by orthology, which does not show that the pathway is active here.
Class: Pathway map

beta-Oxidation (module M00087, complete in this genome):
1) Palmitoyl-CoA => trans-Hexadec-2-enoyl-CoA. Palmitoyl-CoA + FAD <=> trans-Hexadec-2-enoyl-CoA + FADH2 (R01279, EC 1.3.3.6, 1.3.8.7). Catalysed by acyl-CoA oxidase: FDF13_11280; acyl-CoA dehydrogenase: FDF13_00605, FDF13_02435, FDF13_02485, FDF13_03280, FDF13_12930.
2) trans-Hexadec-2-enoyl-CoA <=> (S)-3-Hydroxyhexadecanoyl-CoA. (S)-3-Hydroxyhexadecanoyl-CoA <=> trans-Hexadec-2-enoyl-CoA + H2O (R04738, EC 4.2.1.17). Catalysed by enoyl-CoA hydratase: FDF13_07580.
3) (S)-3-Hydroxyhexadecanoyl-CoA <=> 3-Oxopalmitoyl-CoA. (S)-3-Hydroxyhexadecanoyl-CoA + NAD+ <=> 3-Oxopalmitoyl-CoA + NADH + H+ (R04737, EC 1.1.1.35). Catalysed by 3-hydroxyacyl-CoA dehydrogenase: FDF13_03290.
4) 3-Oxopalmitoyl-CoA <=> Tetradecanoyl-CoA + Acetyl-CoA. Tetradecanoyl-CoA + Acetyl-CoA <=> CoA + 3-Oxopalmitoyl-CoA (R03991, EC 2.3.1.16). Catalysed by acetyl-CoA acyltransferase: FDF13_12910, FDF13_02465, FDF13_06500.
5) Tetradecanoyl-CoA => trans-Tetradec-2-enoyl-CoA. Tetradecanoyl-CoA + FAD <=> trans-Tetradec-2-enoyl-CoA + FADH2 (R03990, EC 1.3.3.6, 1.3.8.7). Catalysed by acyl-CoA oxidase: FDF13_11280; acyl-CoA dehydrogenase: FDF13_00605, FDF13_02435, FDF13_02485, FDF13_03280, FDF13_12930.
6) trans-Tetradec-2-enoyl-CoA <=> (S)-3-Hydroxytetradecanoyl-CoA. (S)-3-Hydroxytetradecanoyl-CoA <=> trans-Tetradec-2-enoyl-CoA + H2O (R04740, EC 4.2.1.17). Catalysed by enoyl-CoA hydratase: FDF13_07580.
7) (S)-3-Hydroxytetradecanoyl-CoA <=> 3-Oxotetradecanoyl-CoA. (S)-3-Hydroxytetradecanoyl-CoA + NAD+ <=> 3-Oxotetradecanoyl-CoA + NADH (R04739, EC 1.1.1.35). Catalysed by 3-hydroxyacyl-CoA dehydrogenase: FDF13_03290.
8) 3-Oxotetradecanoyl-CoA <=> Lauroyl-CoA + Acetyl-CoA. Lauroyl-CoA + Acetyl-CoA <=> CoA + 3-Oxotetradecanoyl-CoA (R03858, EC 2.3.1.16). Catalysed by acetyl-CoA acyltransferase: FDF13_12910, FDF13_02465, FDF13_06500.
9) Lauroyl-CoA => 2-trans-Dodecenoyl-CoA. Lauroyl-CoA + FAD <=> 2-trans-Dodecenoyl-CoA + FADH2 (R03857, EC 1.3.3.6, 1.3.8.7). Catalysed by acyl-CoA oxidase: FDF13_11280; acyl-CoA dehydrogenase: FDF13_00605, FDF13_02435, FDF13_02485, FDF13_03280, FDF13_12930.
10) 2-trans-Dodecenoyl-CoA <=> (S)-3-Hydroxydodecanoyl-CoA. (S)-3-Hydroxydodecanoyl-CoA <=> 2-trans-Dodecenoyl-CoA + H2O (R04170, EC 4.2.1.17). Catalysed by enoyl-CoA hydratase: FDF13_07580.
11) (S)-3-Hydroxydodecanoyl-CoA <=> 3-Oxododecanoyl-CoA. (S)-3-Hydroxydodecanoyl-CoA + NAD+ <=> 3-Oxododecanoyl-CoA + NADH + H+ (R04741, EC 1.1.1.35). Catalysed by 3-hydroxyacyl-CoA dehydrogenase: FDF13_03290.
12) 3-Oxododecanoyl-CoA <=> Decanoyl-CoA + Acetyl-CoA. Decanoyl-CoA + Acetyl-CoA <=> CoA + 3-Oxododecanoyl-CoA (R04742, EC 2.3.1.16). Catalysed by acetyl-CoA acyltransferase: FDF13_12910, FDF13_02465, FDF13_06500.
13) Decanoyl-CoA => trans-Dec-2-enoyl-CoA. Decanoyl-CoA + FAD <=> trans-Dec-2-enoyl-CoA + FADH2 (R04754, EC 1.3.3.6, 1.3.8.7). Catalysed by acyl-CoA oxidase: FDF13_11280; acyl-CoA dehydrogenase: FDF13_00605, FDF13_02435, FDF13_02485, FDF13_03280, FDF13_12930.
14) trans-Dec-2-enoyl-CoA <=> (S)-Hydroxydecanoyl-CoA. (S)-Hydroxydecanoyl-CoA <=> trans-Dec-2-enoyl-CoA + H2O (R04744, EC 4.2.1.17). Catalysed by enoyl-CoA hydratase: FDF13_07580.
15) (S)-Hydroxydecanoyl-CoA <=> 3-Oxodecanoyl-CoA. (S)-Hydroxydecanoyl-CoA + NAD+ <=> 3-Oxodecanoyl-CoA + NADH + H+ (R04743, EC 1.1.1.35). Catalysed by 3-hydroxyacyl-CoA dehydrogenase: FDF13_03290.
16) 3-Oxodecanoyl-CoA <=> Octanoyl-CoA + Acetyl-CoA. Octanoyl-CoA + Acetyl-CoA <=> CoA + 3-Oxodecanoyl-CoA (R03778, EC 2.3.1.16). Catalysed by acetyl-CoA acyltransferase: FDF13_12910, FDF13_02465, FDF13_06500.
17) Octanoyl-CoA => trans-Oct-2-enoyl-CoA. Octanoyl-CoA + FAD <=> trans-Oct-2-enoyl-CoA + FADH2 (R03777, EC 1.3.3.6, 1.3.8.7). Catalysed by acyl-CoA oxidase: FDF13_11280; acyl-CoA dehydrogenase: FDF13_00605, FDF13_02435, FDF13_02485, FDF13_03280, FDF13_12930.
18) trans-Oct-2-enoyl-CoA <=> (S)-3-Hydroxyoctanoyl-CoA. (S)-3-Hydroxyoctanoyl-CoA <=> trans-Oct-2-enoyl-CoA + H2O (R04746, EC 4.2.1.17). Catalysed by enoyl-CoA hydratase: FDF13_07580.
19) (S)-3-Hydroxyoctanoyl-CoA <=> 3-Oxooctanoyl-CoA. (S)-3-Hydroxyoctanoyl-CoA + NAD+ <=> 3-Oxooctanoyl-CoA + NADH + H+ (R04745, EC 1.1.1.35). Catalysed by 3-hydroxyacyl-CoA dehydrogenase: FDF13_03290.
20) 3-Oxooctanoyl-CoA <=> Hexanoyl-CoA + Acetyl-CoA. Hexanoyl-CoA + Acetyl-CoA <=> CoA + 3-Oxooctanoyl-CoA (R04747, EC 2.3.1.16). Catalysed by acetyl-CoA acyltransferase: FDF13_12910, FDF13_02465, FDF13_06500.
21) Hexanoyl-CoA => trans-Hex-2-enoyl-CoA. Hexanoyl-CoA + FAD <=> trans-Hex-2-enoyl-CoA + FADH2 (R04751, EC 1.3.3.6, 1.3.8.7). Catalysed by acyl-CoA oxidase: FDF13_11280; acyl-CoA dehydrogenase: FDF13_00605, FDF13_02435, FDF13_02485, FDF13_03280, FDF13_12930.
22) trans-Hex-2-enoyl-CoA <=> (S)-Hydroxyhexanoyl-CoA. (S)-Hydroxyhexanoyl-CoA <=> trans-Hex-2-enoyl-CoA + H2O (R04749, EC 4.2.1.17). Catalysed by enoyl-CoA hydratase: FDF13_07580.
23) (S)-Hydroxyhexanoyl-CoA <=> 3-Oxohexanoyl-CoA. (S)-Hydroxyhexanoyl-CoA + NAD+ <=> 3-Oxohexanoyl-CoA + NADH + H+ (R04748, EC 1.1.1.35). Catalysed by 3-hydroxyacyl-CoA dehydrogenase: FDF13_03290.
24) 3-Oxohexanoyl-CoA <=> Butanoyl-CoA + Acetyl-CoA. Acetyl-CoA + Butanoyl-CoA <=> CoA + 3-Oxohexanoyl-CoA (R01177, EC 2.3.1.16, 2.3.1.9). Catalysed by acetyl-CoA C-acetyltransferase: FDF13_03140, FDF13_04990, FDF13_09485, FDF13_11270, FDF13_12910; acetyl-CoA acyltransferase: FDF13_12910, FDF13_02465, FDF13_06500.
25) Butanoyl-CoA <=> Crotonoyl-CoA. Butanoyl-CoA + FAD <=> FADH2 + Crotonoyl-CoA (R01175, EC 1.3.3.6, 1.3.8.7). Catalysed by acyl-CoA oxidase: FDF13_11280; acyl-CoA dehydrogenase: FDF13_00605, FDF13_02435, FDF13_02485, FDF13_03280, FDF13_12930.
26) Crotonoyl-CoA <=> (S)-3-Hydroxybutanoyl-CoA. (S)-3-Hydroxybutanoyl-CoA <=> Crotonoyl-CoA + H2O (R03026, EC 4.2.1.17). Catalysed by enoyl-CoA hydratase: FDF13_07580.
27) (S)-3-Hydroxybutanoyl-CoA <=> Acetoacetyl-CoA. (S)-3-Hydroxybutanoyl-CoA + NAD+ <=> Acetoacetyl-CoA + NADH + H+ (R01975, EC 1.1.1.35). Catalysed by 3-hydroxyacyl-CoA dehydrogenase: FDF13_03290.
28) Acetoacetyl-CoA <=> Acetyl-CoA. 2 Acetyl-CoA <=> CoA + Acetoacetyl-CoA (R00238, EC 2.3.1.16, 2.3.1.9). Catalysed by acetyl-CoA C-acetyltransferase: FDF13_03140, FDF13_04990, FDF13_09485, FDF13_11270, FDF13_12910; acetyl-CoA acyltransferase: FDF13_12910, FDF13_02465, FDF13_06500.

Fatty acid biosynthesis, initiation (module M00082, partly present):
1) Acetyl-CoA => Malonyl-CoA. ATP + Acetyl-CoA + HCO3- <=> ADP + Orthophosphate + Malonyl-CoA (R00742, EC 6.4.1.2). Catalysed by acetyl-CoA/propionyl-CoA/long-chain acyl-CoA carboxylase, biotin carboxylase, biotin carboxyl carrier protein: FDF13_08355.
2) Malonyl-CoA => Malonyl-[acyl-carrier protein]. Malonyl-CoA + Acyl-carrier protein <=> CoA + Malonyl-[acyl-carrier protein] (R01626, EC 2.3.1.39). Catalysed by [acyl-carrier-protein] S-malonyltransferase: FDF13_10510.
3) From the substrate of step 1: Acetyl-CoA => Acetyl-[acyl-carrier protein]. Reaction R01624. No gene is listed for this step.
4) Acetyl-[acyl-carrier protein] + Malonyl-[acyl-carrier protein] => Acetoacetyl-[acp]. Acetyl-[acyl-carrier protein] + Malonyl-[acyl-carrier protein] <=> Acetoacetyl-[acp] + CO2 + Acyl-carrier protein (R04355, EC 2.3.1.179). Catalysed by 3-oxoacyl-[acyl-carrier-protein] synthase II: FDF13_01755, FDF13_10495.
* Alternative to steps 3-4: Acetyl-CoA + Malonyl-[acyl-carrier protein] => Acetoacetyl-[acp]. Acetyl-CoA + Malonyl-[acyl-carrier protein] <=> Acetoacetyl-[acp] + CoA + CO2 (R10707, EC 2.3.1.180). Catalysed by 3-oxoacyl-[acyl-carrier-protein] synthase III: FDF13_10505.

Further reactions:
* Acetoacetyl-[acp] => (3R)-3-Hydroxybutanoyl-[acyl-carrier protein]. (3R)-3-Hydroxybutanoyl-[acyl-carrier protein] + NADP+ <=> Acetoacetyl-[acp] + NADPH + H+ (R04533, EC 1.1.1.100). Catalysed by 3-oxoacyl-[acyl-carrier protein] reductase: FDF13_03635, FDF13_04835, fabG (FDF13_04950), FDF13_10285, FDF13_11265, FDF13_11385, FDF13_12925, FDF13_13970.
* Butyryl-[acp] + Malonyl-[acyl-carrier protein] => 3-Oxohexanoyl-[acp]. Butyryl-[acp] + Malonyl-[acyl-carrier protein] <=> 3-Oxohexanoyl-[acp] + CO2 + Acyl-carrier protein (R04952, EC 2.3.1.179). Catalysed by 3-oxoacyl-[acyl-carrier-protein] synthase II: FDF13_01755, FDF13_10495.
* 3-Oxohexanoyl-[acp] => (3R)-3-Hydroxyhexanoyl-[acyl-carrier protein]. (3R)-3-Hydroxyhexanoyl-[acyl-carrier protein] + NADP+ <=> 3-Oxohexanoyl-[acp] + NADPH + H+ (R04953, EC 1.1.1.100). Catalysed by 3-oxoacyl-[acyl-carrier protein] reductase: FDF13_03635, FDF13_04835, fabG, FDF13_10285, FDF13_11265, FDF13_11385, FDF13_12925, FDF13_13970.
* Hexanoyl-[acp] + Malonyl-[acyl-carrier protein] => 3-Oxooctanoyl-[acp]. Hexanoyl-[acp] + Malonyl-[acyl-carrier protein] <=> 3-Oxooctanoyl-[acp] + CO2 + Acyl-carrier protein (R04957, EC 2.3.1.179). Catalysed by 3-oxoacyl-[acyl-carrier-protein] synthase II: FDF13_01755, FDF13_10495.
* 3-Oxooctanoyl-[acp] => (3R)-3-Hydroxyoctanoyl-[acyl-carrier protein]. (3R)-3-Hydroxyoctanoyl-[acyl-carrier protein] + NADP+ <=> 3-Oxooctanoyl-[acp] + NADPH + H+ (R04536, EC 1.1.1.100). Catalysed by 3-oxoacyl-[acyl-carrier protein] reductase: FDF13_03635, FDF13_04835, fabG, FDF13_10285, FDF13_11265, FDF13_11385, FDF13_12925, FDF13_13970.
* Octanoyl-[acp] + Malonyl-[acyl-carrier protein] => 3-Oxodecanoyl-[acp]. Octanoyl-[acp] + Malonyl-[acyl-carrier protein] <=> 3-Oxodecanoyl-[acp] + CO2 + Acyl-carrier protein (R04960, EC 2.3.1.179). Catalysed by 3-oxoacyl-[acyl-carrier-protein] synthase II: FDF13_01755, FDF13_10495.
* 3-Oxodecanoyl-[acp] => (3R)-3-Hydroxydecanoyl-[acyl-carrier protein]. (3R)-3-Hydroxydecanoyl-[acyl-carrier protein] + NADP+ <=> 3-Oxodecanoyl-[acp] + NADPH (R04534, EC 1.1.1.100). Catalysed by 3-oxoacyl-[acyl-carrier protein] reductase: FDF13_03635, FDF13_04835, fabG, FDF13_10285, FDF13_11265, FDF13_11385, FDF13_12925, FDF13_13970.
* Decanoyl-[acp] + Malonyl-[acyl-carrier protein] => 3-Oxododecanoyl-[acp]. Decanoyl-[acp] + Malonyl-[acyl-carrier protein] <=> 3-Oxododecanoyl-[acp] + CO2 + Acyl-carrier protein (R04963, EC 2.3.1.179). Catalysed by 3-oxoacyl-[acyl-carrier-protein] synthase II: FDF13_01755, FDF13_10495.
* 3-Oxododecanoyl-[acp] => (3R)-3-Hydroxydodecanoyl-[acyl-carrier protein]. (3R)-3-Hydroxydodecanoyl-[acyl-carrier protein] + NADP+ <=> 3-Oxododecanoyl-[acp] + NADPH + H+ (R04964, EC 1.1.1.100). Catalysed by 3-oxoacyl-[acyl-carrier protein] reductase: FDF13_03635, FDF13_04835, fabG, FDF13_10285, FDF13_11265, FDF13_11385, FDF13_12925, FDF13_13970.
* Dodecanoyl-[acyl-carrier protein] + Malonyl-[acyl-carrier protein] => 3-Oxotetradecanoyl-[acp]. Dodecanoyl-[acyl-carrier protein] + Malonyl-[acyl-carrier protein] <=> 3-Oxotetradecanoyl-[acp] + CO2 + Acyl-carrier protein (R04726, EC 2.3.1.179). Catalysed by 3-oxoacyl-[acyl-carrier-protein] synthase II: FDF13_01755, FDF13_10495.
* 3-Oxotetradecanoyl-[acp] => (3R)-3-Hydroxytetradecanoyl-[acyl-carrier protein]. (3R)-3-Hydroxytetradecanoyl-[acyl-carrier protein] + NADP+ <=> 3-Oxotetradecanoyl-[acp] + NADPH + H+ (R04566, EC 1.1.1.100). Catalysed by 3-oxoacyl-[acyl-carrier protein] reductase: FDF13_03635, FDF13_04835, fabG, FDF13_10285, FDF13_11265, FDF13_11385, FDF13_12925, FDF13_13970.
* Tetradecanoyl-[acp] + Malonyl-[acyl-carrier protein] => 3-Oxohexadecanoyl-[acp]. Tetradecanoyl-[acp] + Malonyl-[acyl-carrier protein] <=> 3-Oxohexadecanoyl-[acp] + CO2 + Acyl-carrier protein (R04968, EC 2.3.1.179). Catalysed by 3-oxoacyl-[acyl-carrier-protein] synthase II: FDF13_01755, FDF13_10495.
* 3-Oxohexadecanoyl-[acp] => (3R)-3-Hydroxypalmitoyl-[acyl-carrier protein]. (3R)-3-Hydroxypalmitoyl-[acyl-carrier protein] + NADP+ <=> 3-Oxohexadecanoyl-[acp] + NADPH + H+ (R04543, EC 1.1.1.100). Catalysed by 3-oxoacyl-[acyl-carrier protein] reductase: FDF13_03635, FDF13_04835, fabG, FDF13_10285, FDF13_11265, FDF13_11385, FDF13_12925, FDF13_13970.
* (6Z,9Z,12Z,15Z,18Z,21Z)-Tetracosahexaenoyl-CoA => (2E,6Z,9Z,12Z,15Z,18Z,21Z)-Tetracosaheptaenoyl-CoA. (6Z,9Z,12Z,15Z,18Z,21Z)-Tetracosahexaenoyl-CoA + Oxygen <=> (2E,6Z,9Z,12Z,15Z,18Z,21Z)-Tetracosaheptaenoyl-CoA + Hydrogen peroxide (R07934, EC 1.3.3.6). Catalysed by acyl-CoA oxidase: FDF13_11280.
* (6Z,9Z,12Z,15Z,18Z)-Tetracosapentaenoyl-CoA => (2E,6Z,9Z,12Z,15Z,18Z)-Tetracosahexaenoyl-CoA. (6Z,9Z,12Z,15Z,18Z)-Tetracosapentaenoyl-CoA + Oxygen <=> (2E,6Z,9Z,12Z,15Z,18Z)-Tetracosahexaenoyl-CoA + Hydrogen peroxide (R07950, EC 1.3.3.6). Catalysed by acyl-CoA oxidase: FDF13_11280.
* Hexadecanoic acid => Palmitoyl-CoA. ATP + Hexadecanoic acid + CoA <=> AMP + Palmitoyl-CoA + Diphosphate (R01280, EC 6.2.1.3). Catalysed by long-chain-fatty-acid---CoA ligase: FDF13_00600, FDF13_02510, FDF13_12185, FDF13_12900, FDF13_12905, FDF13_12945.
* Hexadecanoyl-[acp] => 3-Oxostearoyl-[acp]. Hexadecanoyl-[acp] + Malonyl-[acyl-carrier protein] <=> 3-Oxostearoyl-[acp] + Acyl-carrier protein + CO2 (R07762, EC 2.3.1.179). Catalysed by 3-oxoacyl-[acyl-carrier-protein] synthase II: FDF13_01755, FDF13_10495.
* 3-Oxostearoyl-[acp] => (3R)-3-Hydroxyoctadecanoyl-[acyl-carrier protein]. 3-Oxostearoyl-[acp] + NADPH + H+ <=> (3R)-3-Hydroxyoctadecanoyl-[acyl-carrier protein] + NADP+ (R07763, EC 1.1.1.100). Catalysed by 3-oxoacyl-[acyl-carrier protein] reductase: FDF13_03635, FDF13_04835, fabG, FDF13_10285, FDF13_11265, FDF13_11385, FDF13_12925, FDF13_13970.

Modules complete in this genome:
* beta-Oxidation, acyl-CoA synthesis (M00086)
* beta-Oxidation (M00087)
